A KEGG organism pathway
Organism: Enterococcus gallinarum (Prokaryotes > Bacteria > Bacilli > Enterococcus) (part 3 of 5)
Derived from the reference map by orthology, which does not show that the pathway is active here.

Reaction sequence 42 (genes listed for only part of it)
5) L-Homocysteine <=> L-Cystathionine. Reaction R10305. No gene is listed for this step.
6) L-Cystathionine <=> L-Cysteine. Reaction R01001. No gene is listed for this step.

Reaction sequence 43 (genes listed for only part of it)
1) UDP <=> dUDP. Reaction R02018 (AL523_08615, AL523_08950, AL523_08610), as in step 7 of reaction sequence 41.
2) dUDP <=> dUTP. Reaction R02331. No gene is listed for this step.
3) dUTP <=> dUMP. dUTP + H2O <=> dUMP + Diphosphate (R02100, EC 3.6.1.23). Catalysed by dUTP diphosphatase: AL523_05145.
4) dUMP <=> dTMP. dUMP + 5,10-Methylenetetrahydrofolate <=> Dihydrofolate + dTMP (R02101, EC 2.1.1.45). Catalysed by thymidylate synthase: AL523_10865.
5) dTMP <=> dTDP. ATP + dTMP <=> ADP + dTDP (R02094, EC 2.7.4.9). Catalysed by dTMP kinase: AL523_11410.
6) dTDP <=> dTTP. Reaction R02093. No gene is listed for this step.

Reaction sequence 44 (genes listed for only part of it)
1) trans,trans-Farnesyl diphosphate <=> Presqualene diphosphate. 2 trans,trans-Farnesyl diphosphate <=> Diphosphate + Presqualene diphosphate (R00702, EC 2.5.1.96). Catalysed by 4,4'-diapophytoene synthase: AL523_15525.
2) Presqualene diphosphate <=> 4,4'-Diapophytoene. Presqualene diphosphate <=> 4,4'-Diapophytoene + Diphosphate (R09793, EC 2.5.1.96). Catalysed by 4,4'-diapophytoene synthase: AL523_15525.
3) 4,4'-Diapophytoene <=> 4,4'-Diaponeurosporene. Reaction R07653. No gene is listed for this step.
4) 4,4'-Diaponeurosporene <=> 4,4'-Diaponeurosporen-4-al. 4,4'-Diaponeurosporene + 2 Reduced acceptor + 2 Oxygen <=> 4,4'-Diaponeurosporen-4-al + 2 Acceptor + 3 H2O (R09727, EC 1.14.99.44). Catalysed by diapolycopene oxygenase: AL523_06010.
5) 4,4'-Diaponeurosporen-4-al <=> 4,4'-Diaponeurosporenic acid. 4,4'-Diaponeurosporen-4-al + Reduced acceptor + Oxygen <=> 4,4'-Diaponeurosporenic acid + Acceptor + H2O (R09728, EC 1.2.99.-). Catalysed by diapolycopene oxygenase: AL523_06010.
6) 4,4'-Diaponeurosporenic acid <=> Glucosyl-4,4'-diaponeurosporenoate (R07655, EC 2.4.1.-). Catalysed by 4,4'-diaponeurosporenoate glycosyltransferase: AL523_06015.
7) Glucosyl-4,4'-diaponeurosporenoate <=> Staphyloxanthin (R07656, EC 2.3.1.-). Catalysed by glycosyl-4,4'-diaponeurosporenoate acyltransferase: AL523_06020.

Reaction sequence 45 (genes listed for only part of it)
1) L-Glutamate <=> 4-Aminobutanoate. L-Glutamate <=> 4-Aminobutanoate + CO2 (R00261, EC 4.1.1.15). Catalysed by glutamate decarboxylase: AL523_03895.
2) 4-Aminobutanoate <=> Succinate semialdehyde. Reaction R01648 or R10178. No gene is listed for this step.
3) Succinate semialdehyde <=> Succinate. Succinate semialdehyde + NAD+ + H2O <=> Succinate + NADH + H+ (R00713, EC 1.2.1.16). Catalysed by succinate-semialdehyde dehydrogenase / glutarate-semialdehyde dehydrogenase: AL523_12800. Alternatively: Succinate semialdehyde + NADP+ + H2O <=> Succinate + NADPH + H+ (R00714, EC 1.2.1.16, 1.2.1.79). Catalysed by succinate-semialdehyde dehydrogenase / glutarate-semialdehyde dehydrogenase: AL523_12800.

Reaction sequence 46 (genes listed for only part of it)
1) IMP <=> N6-(1,2-Dicarboxyethyl)-AMP. GTP + IMP + L-Aspartate <=> GDP + Orthophosphate + N6-(1,2-Dicarboxyethyl)-AMP (R01135, EC 6.3.4.4). Catalysed by adenylosuccinate synthase: AL523_05105.
2) N6-(1,2-Dicarboxyethyl)-AMP <=> AMP. N6-(1,2-Dicarboxyethyl)-AMP <=> Fumarate + AMP (R01083, EC 4.3.2.2). Catalysed by adenylosuccinate lyase: AL523_11875.
3) AMP <=> ADP. ATP + AMP <=> 2 ADP (R00127, EC 2.7.4.3). Catalysed by adenylate kinase: AL523_06495.
4) ADP <=> ATP. Reaction R00331. No gene is listed for this step.

Reaction sequence 47 (genes listed for only part of it)
1) UMP <=> UDP. ATP + UMP <=> ADP + UDP (R00158, EC 2.7.4.22). Catalysed by uridylate kinase: AL523_10470.
2) UDP <=> UTP. Reaction R00156. No gene is listed for this step.
3) UTP <=> CTP. ATP + UTP + Ammonia <=> ADP + Orthophosphate + CTP (R00571, EC 6.3.4.2). Catalysed by CTP synthase: AL523_01620. Alternatively: ATP + UTP + L-Glutamine + H2O <=> ADP + Orthophosphate + CTP + L-Glutamate (R00573, EC 6.3.4.2). Catalysed by CTP synthase: AL523_01620.
4) CTP <=> CDP. Reaction R00570. No gene is listed for this step.

Reaction sequence 48 (genes listed for only part of it)
1) Pyruvate <=> (R)-2-Methylmalate. Reaction R07399. No gene is listed for this step.
2) (R)-2-Methylmalate <=> 2-Methylmaleate. (R)-2-Methylmalate <=> 2-Methylmaleate + H2O (R03896, EC 4.2.1.35). Catalysed by 3-isopropylmalate/(R)-2-methylmalate dehydratase large subunit: leuC; 3-isopropylmalate/(R)-2-methylmalate dehydratase small subunit: leuD.
3) 2-Methylmaleate <=> D-erythro-3-Methylmalate. 2-Methylmaleate + H2O <=> D-erythro-3-Methylmalate (R03898, EC 4.2.1.35). Catalysed by 3-isopropylmalate/(R)-2-methylmalate dehydratase large subunit: leuC; 3-isopropylmalate/(R)-2-methylmalate dehydratase small subunit: leuD.
4) D-erythro-3-Methylmalate <=> 2-Oxobutanoate. 2-Oxobutanoate + CO2 + NADH + H+ <=> D-erythro-3-Methylmalate + NAD+ (R00994, EC 1.1.1.85). Catalysed by 3-isopropylmalate dehydrogenase: leuB.

Reaction sequence 49 (genes listed for only part of it)
1) 3-Phospho-D-glycerate <=> 3-Phosphonooxypyruvate. 3-Phospho-D-glycerate + NAD+ <=> 3-Phosphonooxypyruvate + NADH + H+ (R01513, EC 1.1.1.95). Catalysed by D-3-phosphoglycerate dehydrogenase / 2-oxoglutarate reductase: AL523_00615, AL523_02000.
2) 3-Phosphonooxypyruvate <=> O-Phospho-L-serine. O-Phospho-L-serine + 2-Oxoglutarate <=> 3-Phosphonooxypyruvate + L-Glutamate (R04173, EC 2.6.1.52). Catalysed by phosphoserine aminotransferase: AL523_02005.
3) O-Phospho-L-serine <=> L-Serine. Reaction R00582. No gene is listed for this step.

Reaction sequence 50
1) Starch <=> D-Glucose 1-phosphate. Starch + Orthophosphate <=> Amylose + D-Glucose 1-phosphate (R02111, EC 2.4.1.1). Catalysed by glycogen phosphorylase: AL523_11065; pullulanase: pulA (AL523_05325).
2) D-Glucose 1-phosphate <=> D-Glucose 6-phosphate (R08639, EC 5.4.2.2). Catalysed by phosphoglucomutase: AL523_14950.

Reaction sequence 51 (genes listed for only part of it)
1) GMP <=> Guanosine. Reaction R01227. No gene is listed for this step.
2) Guanosine <=> Guanine. Guanosine + Orthophosphate <=> Guanine + alpha-D-Ribose 1-phosphate (R02147, EC 2.4.2.1). Catalysed by purine-nucleoside phosphorylase: AL523_06320; purine-nucleoside phosphorylase: deoD (AL523_06325).
3) Guanine <=> Xanthine. Guanine + H2O <=> Xanthine + Ammonia (R01676, EC 3.5.4.3). Catalysed by guanine deaminase: guaD (AL523_01225).
4) Xanthine <=> Urate. Reaction R02103 or R02107. No gene is listed for this step.

Further reactions
* Propenoyl-CoA <=> Propanoyl-CoA. Propanoyl-CoA + NADP+ <=> Propenoyl-CoA + NADPH + H+ (R00919, EC 1.3.1.-). Catalysed by acrylyl-CoA reductase (NADPH): AL523_00965.
* Catechol <=> 2-Hydroxymuconate semialdehyde. Catechol + Oxygen <=> 2-Hydroxymuconate semialdehyde (R00816, EC 1.13.11.2). Catalysed by catechol 2,3-dioxygenase: AL523_07100, AL523_11745.
* 2-Hydroxymuconate <=> gamma-Oxalocrotonate (R03966, EC 5.3.2.6). Catalysed by 4-oxalocrotonate tautomerase: AL523_14570.
* Acetaldehyde <=> Acetyl-CoA. Acetaldehyde + CoA + NAD+ <=> Acetyl-CoA + NADH + H+ (R00228, EC 1.2.1.10). Catalysed by acetaldehyde dehydrogenase / alcohol dehydrogenase: AL523_07520.
* 4-Methylcatechol <=> 2-Hydroxy-5-methyl-cis,cis-muconic semialdehyde. 4-Methylcatechol + Oxygen <=> 2-Hydroxy-5-methyl-cis,cis-muconic semialdehyde (R05295, EC 1.13.11.2). Catalysed by catechol 2,3-dioxygenase: AL523_07100, AL523_11745.
* 2-Hydroxy-5-methyl-cis,cis-muconate <=> 2-Oxo-5-methyl-cis-muconate (R05389, EC 5.3.2.6). Catalysed by 4-oxalocrotonate tautomerase: AL523_14570.
* Pyruvate <=> Phosphoenolpyruvate. ATP + Pyruvate + Orthophosphate <=> AMP + Phosphoenolpyruvate + Diphosphate (R00206, EC 2.7.9.1). Catalysed by pyruvate, orthophosphate dikinase: AL523_05520.
* Pyruvate <=> Oxaloacetate. ATP + Pyruvate + HCO3- <=> ADP + Orthophosphate + Oxaloacetate (R00344, EC 6.4.1.1). Catalysed by pyruvate carboxylase: AL523_14235.
* (R)-3-Hydroxybutanoyl-CoA <=> Crotonoyl-CoA. (R)-3-Hydroxybutanoyl-CoA <=> Crotonoyl-CoA + H2O (R03027, EC 4.2.1.55). Catalysed by 3-hydroxybutyryl-CoA dehydratase: AL523_14170.
* 2-Oxoglutarate <=> L-Glutamate. L-Glutamate + NADP+ + H2O <=> 2-Oxoglutarate + Ammonia + NADPH + H+ (R00248, EC 1.4.1.13, 1.4.1.4). Catalysed by glutamate dehydrogenase (NADP+): AL523_09830; glutamate synthase (NADPH) large chain: AL523_09435; glutamate synthase (NADPH) small chain: AL523_09440.
* D-Erythrose 4-phosphate + Glycerone phosphate <=> Sedoheptulose 1,7-bisphosphate. Sedoheptulose 1,7-bisphosphate <=> Glycerone phosphate + D-Erythrose 4-phosphate (R01829, EC 4.1.2.13). Catalysed by fructose-bisphosphate aldolase, class II: fba, AL523_02785, AL523_04535, AL523_04540, AL523_09195, AL523_16930.
* Dihydropteroate <=> Dihydrofolate. ATP + Dihydropteroate + L-Glutamate <=> ADP + Orthophosphate + Dihydrofolate (R02237, EC 6.3.2.12, 6.3.2.17). Catalysed by dihydrofolate synthase / folylpolyglutamate synthase: AL523_08405.
* Dihydrofolate <=> Tetrahydrofolate. Tetrahydrofolate + NAD+ <=> Dihydrofolate + NADH + H+ (R00936, EC 1.5.1.3). Catalysed by dihydrofolate reductase: AL523_10875.
* Dihydrofolate <=> Tetrahydrofolate. Tetrahydrofolate + NADP+ <=> Dihydrofolate + NADPH + H+ (R00939, EC 1.5.1.3). Catalysed by dihydrofolate reductase: AL523_10875.
* 5'-Methylthioadenosine <=> 5-Methylthio-D-ribose. 5'-Methylthioadenosine + H2O <=> Adenine + 5-Methylthio-D-ribose (R01401, EC 3.2.2.9). Catalysed by adenosylhomocysteine nucleosidase: AL523_02980.
* 2,3-Dimethyl-5-phytylquinol <=> gamma-Tocopherol (R07502, EC 5.5.1.24). Catalysed by tocopherol cyclase: AL523_09215.
* 2-Methyl-6-phytylquinol <=> delta-Tocopherol (R07503, EC 5.5.1.24). Catalysed by tocopherol cyclase: AL523_09215.
* 6-Geranylgeranyl-2,3-dimethylbenzene-1,4-diol <=> gamma-Tocotrienol. gamma-Tocotrienol <=> 6-Geranylgeranyl-2,3-dimethylbenzene-1,4-diol (R10624, EC 5.5.1.24). Catalysed by tocopherol cyclase: AL523_09215.
* 6-Geranylgeranyl-2-methylbenzene-1,4-diol <=> delta-Tocotrienol. delta-Tocotrienol <=> 6-Geranylgeranyl-2-methylbenzene-1,4-diol (R10623, EC 5.5.1.24). Catalysed by tocopherol cyclase: AL523_09215.
* 15-cis-Phytoene <=> all-trans-Phytofluene. 15-cis-Phytoene + Acceptor <=> all-trans-Phytofluene + Reduced acceptor (R09692, EC 1.3.99.28, 1.3.99.29, 1.3.99.31). Catalysed by phytoene desaturase: AL523_15520.
* all-trans-Phytofluene <=> all-trans-zeta-Carotene. all-trans-Phytofluene + Acceptor <=> all-trans-zeta-Carotene + Reduced acceptor (R04787, EC 1.3.99.28, 1.3.99.29, 1.3.99.31). Catalysed by phytoene desaturase: AL523_15520.
* all-trans-zeta-Carotene <=> all-trans-Neurosporene. all-trans-zeta-Carotene + Reduced acceptor + Oxygen <=> all-trans-Neurosporene + 2 H2O + Acceptor (R04798, EC 1.3.99.26, 1.3.99.28, 1.3.99.31). Catalysed by phytoene desaturase: AL523_15520.
* all-trans-Neurosporene <=> Lycopene. all-trans-Neurosporene + Reduced acceptor + Oxygen <=> Lycopene + Acceptor + 2 H2O (R04800, EC 1.3.99.26, 1.3.99.31). Catalysed by phytoene desaturase: AL523_15520.
* 5-Oxopentanoate <=> Glutarate. 5-Oxopentanoate + NAD+ + H2O <=> Glutarate + NADH + H+ (R02401, EC 1.2.1.20). Catalysed by succinate-semialdehyde dehydrogenase / glutarate-semialdehyde dehydrogenase: AL523_12800.
* Hydroxypyruvate <=> D-Glycerate. D-Glycerate + NAD+ <=> Hydroxypyruvate + NADH + H+ (R01388, EC 1.1.1.29). Catalysed by glycerate dehydrogenase: AL523_16580.
* D-Glycerate <=> 2-Phospho-D-glycerate. D-Glycerate + ATP <=> 2-Phospho-D-glycerate + ADP (R08572, EC 2.7.1.165). Catalysed by glycerate 2-kinase: AL523_15435.
* L-Glutamate <=> L-Glutamyl-tRNA(Glu). tRNA(Glu) + L-Glutamate + ATP <=> L-Glutamyl-tRNA(Glu) + Diphosphate + AMP (R05578, EC 6.1.1.24). Catalysed by nondiscriminating glutamyl-tRNA synthetase: AL523_05160.
* Coproporphyrinogen III <=> Protoporphyrinogen IX. Coproporphyrinogen III + 2 S-Adenosyl-L-methionine <=> Protoporphyrinogen IX + 2 CO2 + 2 L-Methionine + 2 5'-Deoxyadenosine (R06895, EC 1.3.98.3). Catalysed by oxygen-independent coproporphyrinogen III oxidase: AL523_14485.
* 2-Phosphoglycolate <=> Glycolate. 2-Phosphoglycolate + H2O <=> Glycolate + Orthophosphate (R01334, EC 3.1.3.18). Catalysed by phosphoglycolate phosphatase: AL523_08275, AL523_08675.
* Glycine <=> Ammonia. Glycine + Tetrahydrofolate + NAD+ <=> 5,10-Methylenetetrahydrofolate + Ammonia + CO2 + NADH + H+ (R01221, EC 1.4.1.27). Catalysed by dihydrolipoyl dehydrogenase: lpdA; glycine cleavage system H protein: AL523_02745.
* Uridine <=> alpha-D-Ribose 1-phosphate. Uridine + Orthophosphate <=> Uracil + alpha-D-Ribose 1-phosphate (R01876, EC 2.4.2.2). Catalysed by pyrimidine-nucleoside phosphorylase: deoA (AL523_06280).
* D-Ribulose 1-phosphate <=> Glycerone phosphate. D-Ribulose 1-phosphate <=> Glycerone phosphate + Glycolaldehyde (R12696, EC 4.1.2.17). Catalysed by L-fuculose-phosphate aldolase: AL523_07190.
* Adenylyl-[sulfur-carrier protein] <=> Thiocarboxy-[sulfur-carrier protein]. [Enzyme]-S-sulfanylcysteine + Adenylyl-[sulfur-carrier protein] + Reduced acceptor <=> AMP + Thiocarboxy-[sulfur-carrier protein] + [Enzyme]-cysteine + Acceptor (R07461, EC 2.8.1.4). Catalysed by tRNA uracil 4-sulfurtransferase: AL523_08385.
* 2-Methoxy-6-all-trans-polyprenyl-1,4-benzoquinol <=> 5-Methoxy-2-methyl-3-(all-trans-polyprenyl)benzene-1,4-diol. S-Adenosyl-L-methionine + 2-Methoxy-6-all-trans-polyprenyl-1,4-benzoquinol <=> S-Adenosyl-L-homocysteine + 5-Methoxy-2-methyl-3-(all-trans-polyprenyl)benzene-1,4-diol (R09737, EC 2.1.1.201). Catalysed by demethylmenaquinone methyltransferase / 2-methoxy-6-polyprenyl-1,4-benzoquinol methylase: AL523_15785.
* N-Acetyl-L-2-amino-6-oxopimelate <=> N6-Acetyl-LL-2,6-diaminoheptanedioate. N6-Acetyl-LL-2,6-diaminoheptanedioate + 2-Oxoglutarate <=> N-Acetyl-L-2-amino-6-oxopimelate + L-Glutamate (R04467, EC 2.6.1.-). Catalysed by aminotransferase: AL523_09555.
* UDP-glucose <=> UDP-glucuronate. UDP-glucose + H2O + 2 NAD+ <=> UDP-glucuronate + 2 NADH + 2 H+ (R00286, EC 1.1.1.22). Catalysed by UDPglucose 6-dehydrogenase: AL523_10695.
* Xylitol <=> D-Xylulose. Xylitol + NAD+ <=> D-Xylulose + NADH + H+ (R01896, EC 1.1.1.14). Catalysed by L-iditol 2-dehydrogenase: AL523_02180, AL523_08085.
* D-Xylulose <=> D-Xylulose 5-phosphate. ATP + D-Xylulose <=> ADP + D-Xylulose 5-phosphate (R01639, EC 2.7.1.17). Catalysed by xylulokinase: xylB (AL523_01400).
* Nicotinate D-ribonucleotide <=> Deamino-NAD+. ATP + Nicotinate D-ribonucleotide <=> Diphosphate + Deamino-NAD+ (R03005, EC 2.7.7.18). Catalysed by nicotinate-nucleotide adenylyltransferase: nadD (AL523_14620).
* Deamino-NAD+ <=> NAD+. ATP + Deamino-NAD+ + Ammonia <=> AMP + Diphosphate + NAD+ (R00189, EC 6.3.1.5). Catalysed by NAD+ synthase: AL523_01075.
* Oxaloacetate + Propanoyl-CoA <=> 2-Methylcitrate. 2-Methylcitrate + CoA <=> Propanoyl-CoA + Oxaloacetate + H2O (R00931, EC 2.3.3.5). Catalysed by 2-methylcitrate synthase: AL523_06715.
* (Z)-But-2-ene-1,2,3-tricarboxylate <=> (2S,3R)-3-Hydroxybutane-1,2,3-tricarboxylate. (2S,3R)-3-Hydroxybutane-1,2,3-tricarboxylate <=> (Z)-But-2-ene-1,2,3-tricarboxylate + H2O (R04425, EC 4.2.1.99). Catalysed by aconitate hydratase A / 2-methylisocitrate dehydratase: acnA.
* L-Leucine <=> 4-Methyl-2-oxopentanoate. L-Leucine + 2-Oxoglutarate <=> 4-Methyl-2-oxopentanoate + L-Glutamate (R01090, EC 2.6.1.42). Catalysed by branched-chain amino acid aminotransferase: AL523_11360.
* D-Fructose 6-phosphate <=> D-Mannose 6-phosphate. D-Mannose 6-phosphate <=> D-Fructose 6-phosphate (R00772, EC 5.3.1.8). Catalysed by mannose-6-phosphate isomerase: manA (AL523_07110).
* D-Glyceraldehyde 3-phosphate + Pyruvate <=> 1-Deoxy-D-xylulose 5-phosphate. Pyruvate + D-Glyceraldehyde 3-phosphate <=> 1-Deoxy-D-xylulose 5-phosphate + CO2 (R05636, EC 2.2.1.7). Catalysed by 1-deoxy-D-xylulose-5-phosphate synthase: AL523_00915.
* 4-(Cytidine 5'-diphospho)-2-C-methyl-D-erythritol <=> 2-Phospho-4-(cytidine 5'-diphospho)-2-C-methyl-D-erythritol. 4-(Cytidine 5'-diphospho)-2-C-methyl-D-erythritol + ATP <=> 2-Phospho-4-(cytidine 5'-diphospho)-2-C-methyl-D-erythritol + ADP (R05634, EC 2.7.1.148). Catalysed by 4-diphosphocytidyl-2-C-methyl-D-erythritol kinase: AL523_04750.
* Pyruvate <=> L-Alanine. L-Alanine + 2-Oxoglutarate <=> Pyruvate + L-Glutamate (R00258, EC 2.6.1.2). Catalysed by alanine-synthesizing transaminase: AL523_11785.
* Anthraniloyl-CoA <=> 2-Methylquinolin-4-ol. Anthraniloyl-CoA + 2 Malonyl-CoA <=> 2-Methylquinolin-4-ol + 3 CO2 + 3 CoA (R12049, EC 2.3.1.-). Catalysed by acyl carrier protein: acpP (AL523_06590), AL523_14695.
* Indoleglycerol phosphate <=> Indole. Indoleglycerol phosphate <=> Indole + D-Glyceraldehyde 3-phosphate (R02340, EC 4.2.1.20). Catalysed by tryptophan synthase alpha chain: AL523_15380; tryptophan synthase beta chain: trpB.
* 2-Dehydropantoate <=> (R)-Pantoate. (R)-Pantoate + NADP+ <=> 2-Dehydropantoate + NADPH + H+ (R02472, EC 1.1.1.169). Catalysed by 2-dehydropantoate 2-reductase: AL523_02145.
* 2-Oxo-3-hydroxy-4-phosphobutanoate <=> O-Phospho-4-hydroxy-L-threonine. O-Phospho-4-hydroxy-L-threonine + 2-Oxoglutarate <=> 2-Oxo-3-hydroxy-4-phosphobutanoate + L-Glutamate (R05085, EC 2.6.1.52). Catalysed by phosphoserine aminotransferase: AL523_02005.
* Adenosine <=> Inosine. Adenosine + H2O <=> Inosine + Ammonia (R01560, EC 3.5.4.4). Catalysed by adenosine deaminase: add (AL523_00775).
* Inosine <=> Hypoxanthine. Inosine + Orthophosphate <=> Hypoxanthine + alpha-D-Ribose 1-phosphate (R01863, EC 2.4.2.1). Catalysed by purine-nucleoside phosphorylase: AL523_06320; purine-nucleoside phosphorylase: deoD.
* Thiamin monophosphate <=> Thiamine. Thiamin monophosphate + H2O <=> Thiamine + Orthophosphate (R02135, EC 3.1.3.100). Catalysed by ribosome biogenesis GTPase / thiamine phosphate phosphatase: rsgA (AL523_04845).
* Thiamine <=> Thiamin diphosphate. ATP + Thiamine <=> AMP + Thiamin diphosphate (R00619, EC 2.7.6.2). Catalysed by thiamine pyrophosphokinase: AL523_04835.
* UDP-N-acetyl-alpha-D-glucosamine <=> UDP-2-acetamido-4-dehydro-2,6-dideoxyglucose. UDP-N-acetyl-alpha-D-glucosamine <=> UDP-2-acetamido-4-dehydro-2,6-dideoxyglucose + H2O (R10266, EC 4.2.1.135). Catalysed by UDP-N-acetylglucosamine 4,6-dehydratase: AL523_16105.
* L-Threonine <=> 2-Oxobutanoate. L-Threonine <=> 2-Oxobutanoate + Ammonia (R00996, EC 4.3.1.19). Catalysed by threonine dehydratase: AL523_10270, AL523_11365.
* (Gal)1 (GlcNAc)2 (S)1 <=> (Gal)1 (GlcNAc)1 (S)1. G13074 + H2O <=> G01391 + N-Acetyl-D-glucosamine (R07809, EC 3.2.1.52). Catalysed by hexosaminidase: AL523_02435, AL523_02455.
* (Gal)1 (GlcNAc)2 (S)2 <=> (Gal)1 (GlcNAc)1 (S)1. G13073 + H2O <=> G01391 + N-Acetyl-D-glucosamine 6-sulfate (R07810, EC 3.2.1.52). Catalysed by hexosaminidase: AL523_02435, AL523_02455.
* Ammonia <=> L-Glutamine. ATP + L-Glutamate + Ammonia <=> ADP + Orthophosphate + L-Glutamine (R00253, EC 6.3.1.2). Catalysed by glutamine synthetase: glnA (AL523_08480).
* L-Tyrosine <=> 3-(4-Hydroxyphenyl)pyruvate. L-Tyrosine + 2-Oxoglutarate <=> 3-(4-Hydroxyphenyl)pyruvate + L-Glutamate (R00734, EC 2.6.1.9). Catalysed by histidinol-phosphate aminotransferase: AL523_08705.
* L-Aspartate <=> beta-Alanine. L-Aspartate <=> beta-Alanine + CO2 (R00489, EC 4.1.1.15). Catalysed by glutamate decarboxylase: AL523_03895.
* Reduced FMN <=> FMN. Reduced FMN + NAD+ <=> FMN + NADH + H+ (R05705, EC 1.5.1.39). Catalysed by FMN reductase [NAD(P)H]: AL523_06375.
* L-Serine <=> Pyruvate. L-Serine <=> Pyruvate + Ammonia (R00220, EC 4.3.1.17, 4.3.1.19). Catalysed by L-serine dehydratase: sdaAA (AL523_11330), sdaAB (AL523_11335); threonine dehydratase: AL523_10270, AL523_11365.
* L-Glutamate + L-Cysteine <=> gamma-L-Glutamyl-L-cysteine. ATP + L-Glutamate + L-Cysteine <=> ADP + Orthophosphate + gamma-L-Glutamyl-L-cysteine (R00894, EC 6.3.2.2). Catalysed by glutamate---cysteine ligase: AL523_06650.
* Decaprenol phosphate + UDP-N-acetyl-D-glucosamine <=> GlcNAc-pyrophosphoryldecaprenol. UDP-N-acetyl-D-glucosamine + Decaprenol phosphate <=> UMP + GlcNAc-pyrophosphoryldecaprenol (R12075, EC 2.7.8.35). Catalysed by UDP-GlcNAc:undecaprenyl-phosphate/decaprenyl-phosphate GlcNAc-1-phosphate transferase: AL523_09520.
* 1D-myo-Inositol 3-phosphate <=> myo-Inositol. 1D-myo-Inositol 3-phosphate + H2O <=> myo-Inositol + Orthophosphate (R01187, EC 3.1.3.25). Catalysed by myo-inositol-1(or 4)-monophosphatase: AL523_12015.
* Dihydrolipoylprotein <=> Lipoylprotein. Dihydrolipoylprotein + NAD+ <=> Lipoylprotein + NADH + H+ (R03815, EC 1.8.1.4). Catalysed by dihydrolipoyl dehydrogenase: lpdA.
* 1-Acyl-sn-glycerol 3-phosphate <=> Phosphatidate. Phosphatidate + CoA <=> 1-Acyl-sn-glycerol 3-phosphate + Acyl-CoA (R02241, EC 2.3.1.51). Catalysed by 1-acyl-sn-glycerol-3-phosphate acyltransferase: AL523_11115.
* (S)-1-Pyrroline-5-carboxylate <=> L-Proline. L-Proline + NAD+ <=> (S)-1-Pyrroline-5-carboxylate + NADH + H+ (R01248, EC 1.5.1.2). Catalysed by pyrroline-5-carboxylate reductase: AL523_07330.
* 1,6-Anhydro-N-acetyl-beta-muramate <=> N-Acetylmuramic acid 6-phosphate. ATP + 1,6-Anhydro-N-acetyl-beta-muramate + H2O <=> ADP + N-Acetylmuramic acid 6-phosphate (R12755, EC 2.7.1.170). Catalysed by anhydro-N-acetylmuramic acid kinase: AL523_11130.
* Prephenate <=> Phenylpyruvate. Prephenate <=> Phenylpyruvate + H2O + CO2 (R01373, EC 4.2.1.51). Catalysed by prephenate dehydratase: AL523_13630.
* Phenylpyruvate <=> L-Phenylalanine. L-Phenylalanine + 2-Oxoglutarate <=> Phenylpyruvate + L-Glutamate (R00694, EC 2.6.1.9). Catalysed by histidinol-phosphate aminotransferase: AL523_08705.
* Prephenate <=> 3-(4-Hydroxyphenyl)pyruvate. Prephenate + NAD+ <=> 3-(4-Hydroxyphenyl)pyruvate + CO2 + NADH + H+ (R01728, EC 1.3.1.12). Catalysed by prephenate dehydrogenase: AL523_13615.
* alpha-D-Glucose 6-phosphate <=> D-Glucose 1-phosphate. D-Glucose 1-phosphate <=> alpha-D-Glucose 6-phosphate (R00959, EC 5.4.2.2). Catalysed by phosphoglucomutase: AL523_14950.
* Pectin <=> Pectate. Pectin + n H2O <=> n Methanol + Pectate (R02362, EC 3.1.1.11). Catalysed by pectinesterase: AL523_11720.
* Phosphatidate <=> CDP-diacylglycerol. CTP + Phosphatidate <=> Diphosphate + CDP-diacylglycerol (R01799, EC 2.7.7.41). Catalysed by phosphatidate cytidylyltransferase: AL523_10485.
* Dihydrolipoylprotein <=> Enzyme N6-(dihydrolipoyl)lysine. Dihydrolipoylprotein + Lipoyl-carrier protein E2 <=> Glycine cleavage system H + Enzyme N6-(dihydrolipoyl)lysine (R12432, EC 2.3.1.204). Catalysed by lipoyl-[GcvH]:protein N-lipoyltransferase: AL523_00505.
* L-Arogenate <=> L-Phenylalanine. L-Arogenate <=> L-Phenylalanine + H2O + CO2 (R00691, EC 4.2.1.51). Catalysed by prephenate dehydratase: AL523_13630.
* UDP-alpha-D-galactose <=> UDP-alpha-D-galactofuranose (R00505, EC 5.4.99.9). Catalysed by UDP-galactopyranose mutase: glf (AL523_00455), glf (AL523_12020).
* D-Ribose 5-phosphate <=> 5-Phospho-alpha-D-ribose 1-diphosphate. ATP + D-Ribose 5-phosphate <=> AMP + 5-Phospho-alpha-D-ribose 1-diphosphate (R01049, EC 2.7.6.1). Catalysed by ribose-phosphate pyrophosphokinase: AL523_02935, AL523_04715.
* 2-Oxoadipate <=> Glutaryl-CoA. 2-Oxoadipate + CoA + NAD+ <=> Glutaryl-CoA + CO2 + NADH + H+ (R01933, EC 1.2.1.-). Catalysed by dihydrolipoyl dehydrogenase: lpdA.
* Malonyl-[acyl-carrier protein] + Hexadecanoyl-[acp] <=> 3-Oxostearoyl-[acp]. Hexadecanoyl-[acp] + Malonyl-[acyl-carrier protein] <=> 3-Oxostearoyl-[acp] + Acyl-carrier protein + CO2 (R07762, EC 2.3.1.179). Catalysed by 3-oxoacyl-[acyl-carrier-protein] synthase II: fabF.
* 3-Oxostearoyl-[acp] <=> (3R)-3-Hydroxyoctadecanoyl-[acyl-carrier protein]. 3-Oxostearoyl-[acp] + NADPH + H+ <=> (3R)-3-Hydroxyoctadecanoyl-[acyl-carrier protein] + NADP+ (R07763, EC 1.1.1.100). Catalysed by 3-oxoacyl-[acyl-carrier protein] reductase: AL523_06685, fabG.
* (3R)-3-Hydroxyoctadecanoyl-[acyl-carrier protein] <=> (2E)-Octadecenoyl-[acp]. (3R)-3-Hydroxyoctadecanoyl-[acyl-carrier protein] <=> (2E)-Octadecenoyl-[acp] + H2O (R07764, EC 2.3.1.-, 4.2.1.-). Catalysed by 3-hydroxyacyl-[acyl-carrier-protein] dehydratase: fabZ.
* (2E)-Octadecenoyl-[acp] <=> Octadecanoyl-[acyl-carrier protein]. (2E)-Octadecenoyl-[acp] + NADH + H+ <=> Octadecanoyl-[acyl-carrier protein] + NAD+ (R07765, EC 1.3.1.9). Catalysed by enoyl-[acyl-carrier protein] reductase I: AL523_12885.
* Octanoic acid <=> [Lipoyl-carrier protein E2]-N6-octanoyl-L-lysine. ATP + Octanoic acid + Lipoyl-carrier protein E2 <=> [Lipoyl-carrier protein E2]-N6-octanoyl-L-lysine + AMP + Diphosphate (R12429, EC 6.3.1.20). Catalysed by lipoate---protein ligase: AL523_11495, AL523_14805.
* Retinol <=> Retinal. Retinol + NAD+ <=> Retinal + NADH + H+ (R02124, EC 1.1.1.1). Catalysed by S-(hydroxymethyl)glutathione dehydrogenase / alcohol dehydrogenase: AL523_16790; alcohol dehydrogenase, propanol-preferring: AL523_09665.
* CoA <=> Acyl-carrier protein. CoA + Apo-[acyl-carrier protein] <=> Adenosine 3',5'-bisphosphate + Acyl-carrier protein (R01625, EC 2.7.8.7). Catalysed by holo-[acyl-carrier protein] synthase: AL523_02630.
* Propanoyl-CoA <=> Propanoyl phosphate. Propanoyl-CoA + Orthophosphate <=> Propanoyl phosphate + CoA (R00921, EC 2.3.1.8). Catalysed by phosphate acetyltransferase: pta.
* L-Glutamate <=> L-Glutamine. L-Glutamine + H2O <=> L-Glutamate + Ammonia (R00256, EC 3.5.1.2, 6.3.5.5). Catalysed by carbamoyl-phosphate synthase large subunit: AL523_13525; carbamoyl-phosphate synthase small subunit: AL523_13520; phosphoribosylformylglycinamidine synthase subunit PurQ / glutaminase: AL523_11905.
* L-Glutamate <=> D-Glutamate (R00260, EC 5.1.1.3). Catalysed by glutamate racemase: AL523_12860.
* 2-Oxoglutarate <=> L-Glutamate. 2 L-Glutamate + NADP+ <=> L-Glutamine + 2-Oxoglutarate + NADPH + H+ (R00114, EC 1.4.1.13). Catalysed by glutamate synthase (NADPH) large chain: AL523_09435; glutamate synthase (NADPH) small chain: AL523_09440.
* (4R)-4-Hydroxy-2-oxoglutarate <=> L-erythro-4-Hydroxyglutamate. D-Aspartate + (4R)-4-Hydroxy-2-oxoglutarate <=> Oxaloacetate + L-erythro-4-Hydroxyglutamate (R05053, EC 2.6.1.21). Catalysed by D-alanine transaminase: dat (AL523_12695).
* Pyridoxine <=> Pyridoxine phosphate. ATP + Pyridoxine <=> ADP + Pyridoxine phosphate (R01909, EC 2.7.1.35). Catalysed by pyridoxine kinase: thiD (AL523_06385), thiD (AL523_09480).
* Ammonia <=> Carbamoyl phosphate. ATP + Ammonia + HCO3- <=> ADP + Carbamoyl phosphate + H2O (R00150, EC 2.7.2.2). Catalysed by carbamate kinase: arcC (AL523_00045), arcC (AL523_03625), arcC (AL523_17310).
* Carbamoyl phosphate + Oxamate <=> Oxalureate. Carbamoyl phosphate + Oxamate <=> Orthophosphate + Oxalureate (R02937, EC 2.1.3.5). Catalysed by oxamate carbamoyltransferase subunit AllF: AL523_00060.
* L-Aspartate <=> D-Aspartate (R00491, EC 5.1.1.13). Catalysed by aspartate racemase: AL523_14395.
* Pyruvate <=> Acetyl phosphate. Pyruvate + Orthophosphate + Oxygen <=> Acetyl phosphate + Hydrogen peroxide + CO2 (R00207, EC 1.2.3.3). Catalysed by pyruvate oxidase: spxB (AL523_12185).
* Acetyl phosphate <=> Acetate. Acetyl phosphate + H2O <=> Acetate + Orthophosphate (R00317, EC 3.6.1.7). Catalysed by acylphosphatase: AL523_10515.
* Pyruvate <=> Acetyl-CoA. Acetyl-CoA + Formate <=> CoA + Pyruvate (R00212, EC 2.3.1.54). Catalysed by formate C-acetyltransferase: AL523_11015.
* Pyruvate <=> (S)-Lactate. (S)-Lactate + NAD+ <=> Pyruvate + NADH + H+ (R00703, EC 1.1.1.27). Catalysed by L-lactate dehydrogenase: AL523_03565, AL523_08920.
* Pyruvate <=> L-Cysteine. L-Cysteine + H2O <=> Hydrogen sulfide + Pyruvate + Ammonia (R00782, EC 4.4.1.13). Catalysed by cysteine-S-conjugate beta-lyase: AL523_14450; cysteine-S-conjugate beta-lyase: AL523_08240, AL523_12720, AL523_16475.
* L-Cystine <=> Thiocysteine. L-Cystine + H2O <=> Pyruvate + Ammonia + Thiocysteine (R02408, EC 4.4.1.13). Catalysed by cysteine-S-conjugate beta-lyase: AL523_14450; cysteine-S-conjugate beta-lyase: AL523_08240, AL523_12720, AL523_16475.
* Pyruvate <=> D-Alanine. D-Alanine + 2-Oxoglutarate <=> Pyruvate + D-Glutamate (R01148, EC 2.6.1.21). Catalysed by D-alanine transaminase: dat.
* D-Alanine <=> D-Alanyl-D-alanine. ATP + 2 D-Alanine <=> ADP + Orthophosphate + D-Alanyl-D-alanine (R01150, EC 6.3.2.4). Catalysed by D-alanine-D-alanine ligase: AL523_02645.
* Pyruvate <=> D-Alanine. D-Amino acid + Pyruvate <=> 2-Oxo acid + D-Alanine (R01344, EC 2.6.1.21). Catalysed by D-alanine transaminase: dat.
* L-Cysteine + [Enzyme]-cysteine <=> [Enzyme]-S-sulfanylcysteine. [Enzyme]-cysteine + L-Cysteine <=> [Enzyme]-S-sulfanylcysteine + L-Alanine (R07460, EC 2.8.1.7). Catalysed by cysteine desulfurase: AL523_07115, AL523_08380.
* 3-Sulfino-L-alanine <=> Hypotaurine. 3-Sulfino-L-alanine <=> Hypotaurine + CO2 (R02466, EC 4.1.1.15). Catalysed by glutamate decarboxylase: AL523_03895.
* Taurine <=> L-Cysteate. L-Cysteate <=> Taurine + CO2 (R01682, EC 4.1.1.15). Catalysed by glutamate decarboxylase: AL523_03895.
* Phosphoenolpyruvate <=> Pyruvate. Nucleoside triphosphate + Pyruvate <=> NDP + Phosphoenolpyruvate (R02320, EC 2.7.1.40). Catalysed by pyruvate kinase: pyk.
* Oxaloacetate <=> Pyruvate. Oxaloacetate + 2 Sodium cation <=> Pyruvate + CO2 + 2 Sodium cation (R12212, EC 7.2.4.2). Catalysed by oxaloacetate decarboxylase (Na+ extruding) subunit alpha: AL523_04205; carboxybiotin decarboxylase: AL523_04175.
* Glyoxylate <=> Glycolate. Glycolate + NAD+ <=> Glyoxylate + NADH + H+ (R00717, EC 1.1.1.29). Catalysed by glycerate dehydrogenase: AL523_16580.
* 2-Oxoglutarate <=> Succinyl-CoA. 2-Oxoglutarate + CoA + NAD+ <=> Succinyl-CoA + CO2 + NADH + H+ (R08549, EC 1.2.1.105). Catalysed by dihydrolipoyl dehydrogenase: lpdA.
* D-Glutamate <=> D-Glutamine. D-Glutamine + H2O <=> D-Glutamate + Ammonia (R01579, EC 3.5.1.2). Catalysed by phosphoribosylformylglycinamidine synthase subunit PurQ / glutaminase: AL523_11905.
* (S)-Malate <=> (S)-Lactate. (S)-Malate <=> (S)-Lactate + CO2 (R11074, EC 4.1.1.101). Catalysed by malolactic enzyme: AL523_04115.
* 2-Hydroxy-6-oxoocta-2,4,7-trienoate <=> 3-Vinylcatechol. 3-Vinylcatechol + Oxygen <=> 2-Hydroxy-6-oxoocta-2,4,7-trienoate (R05404, EC 1.13.11.2). Catalysed by catechol 2,3-dioxygenase: AL523_07100, AL523_11745.
* (S)-3-Hydroxyisobutyrate <=> (S)-Methylmalonate semialdehyde. (S)-3-Hydroxyisobutyrate + NAD+ <=> (S)-Methylmalonate semialdehyde + NADH + H+ (R05066, EC 1.1.1.31). Catalysed by 3-hydroxyisobutyrate dehydrogenase: AL523_14720.
* D-Phenylalanine <=> Phenylpyruvate. D-Phenylalanine + 2-Oxoglutarate <=> Phenylpyruvate + D-Glutamate (R01582, EC 2.6.1.21). Catalysed by D-alanine transaminase: dat.
* 2-Phenylacetamide <=> Phenylacetic acid. 2-Phenylacetamide + H2O <=> Phenylacetic acid + Ammonia (R02540, EC 3.5.1.4). Catalysed by amidase: AL523_00690.
* Mandelonitrile <=> Prunasin. Prunasin + H2O <=> Mandelonitrile + D-Glucose (R02558, EC 3.2.1.21). Catalysed by beta-glucosidase: AL523_02400, AL523_06865, AL523_11580, AL523_12025, AL523_12050, AL523_13930, AL523_15715; beta-glucosidase: AL523_07760.
* Prunasin <=> Amygdalin. Prunasin + D-Glucose <=> Amygdalin + H2O (R02985, EC 3.2.1.21). Catalysed by beta-glucosidase: AL523_02400, AL523_06865, AL523_11580, AL523_12025, AL523_12050, AL523_13930, AL523_15715; beta-glucosidase: AL523_07760.
* Isoquercitrin <=> Rutin. Rutin + H2O <=> Isoquercitrin + beta-L-Rhamnose (R13063, EC 3.2.1.40). Catalysed by alpha-L-rhamnosidase: AL523_12040, AL523_12315.
* Quercetin <=> Isoquercitrin. Isoquercitrin + H2O <=> Quercetin + beta-D-Glucose (R13065, EC 3.2.1.21). Catalysed by beta-glucosidase: AL523_02400, AL523_06865, AL523_11580, AL523_12025, AL523_12050, AL523_13930, AL523_15715; beta-glucosidase: AL523_07760.
* Glycerone phosphate <=> Methylglyoxal. Glycerone phosphate <=> Methylglyoxal + Orthophosphate (R01016, EC 4.2.3.3). Catalysed by methylglyoxal synthase: AL523_06780.
* GTP <=> Guanosine 3'-diphosphate 5'-triphosphate. ATP + GTP <=> AMP + Guanosine 3'-diphosphate 5'-triphosphate (R00429, EC 2.7.6.5). Catalysed by GTP diphosphokinase / guanosine-3',5'-bis(diphosphate) 3'-diphosphatase: AL523_03100; GTP pyrophosphokinase: AL523_11190.
* Guanosine 3',5'-bis(diphosphate) <=> GDP. Guanosine 3',5'-bis(diphosphate) + H2O <=> GDP + Diphosphate (R00336, EC 3.1.7.2). Catalysed by GTP diphosphokinase / guanosine-3',5'-bis(diphosphate) 3'-diphosphatase: AL523_03100.
* GDP <=> GTP. GTP + Pyruvate <=> GDP + Phosphoenolpyruvate (R00430, EC 2.7.1.40). Catalysed by pyruvate kinase: pyk.
* Guanine <=> GMP. GMP + Diphosphate <=> Guanine + 5-Phospho-alpha-D-ribose 1-diphosphate (R01229, EC 2.4.2.22, 2.4.2.8). Catalysed by hypoxanthine phosphoribosyltransferase: hpt (AL523_03525); xanthine phosphoribosyltransferase: AL523_11855.

This pathway is Metabolic pathways - Enterococcus gallinarum.
KEGG pathway ega01100
